Organism: Bacteroides sp. 3_1_33FAA
Category: Metabolite Pathway / Metabolic
Propagated by homology from SMP0000925

Summary:
The biosynthesis of folic acid begins as a product of purine nucleotides de novo biosynthesis pathway. Purine nucleotides are involved in a reaction with water through a GTP cyclohydrolase 1 protein complex, resulting in a hydrogen ion, formic acid and 7,8-dihydroneopterin 3-triphosphate. The latter compound is dephosphorylated through a dihydroneopterin triphosphate pyrophosphohydrolase resulting in the release of a pyrophosphate, hydrogen ion and 7,8-dihydroneopterin 3-phosphate. The latter product reacts with water spontaneously resulting in the release of a phosphate and a 7,8 -dihydroneopterin. 7,8 -dihydroneopterin reacts with a dihydroneopterin aldolase, releasing a glycoaldehyde and 6-hydroxymethyl-7,9-dihydropterin. Continuing, 6-hydroxymethyl-7,9-dihydropterin is phosphorylated with a ATP-driven 6-hydroxymethyl-7,8-dihydropterin pyrophosphokinase resulting in a (2-amino-4-hydroxy-7,8-dihydropteridin-6-yl)methyl diphosphate. Chorismate is metabolized by reacting with L-glutamine through a 4-amino-4-deoxychorismate synthase resulting in L-glutamic acid and 4-amino-4-deoxychorismate. The latter product is then catalyzed via an aminodeoxychorismate lyase resulting in pyruvic acid, hydrogen ion and p-aminobenzoic acid. (2-amino-4-hydroxy-7,8-dihydropteridin-6-yl)methyl diphosphate and p-aminobenzoic acid react with the help of a dihydropteroate synthase resulting in pyrophosphate and 7,8-dihydropteroic acid. This compound then reacts with L-glutamic acid through an ATP driven bifunctional folylpolyglutamate synthease / dihydrofolate synthease resulting in a 7,8-dihydrofolate monoglutamate. 7,8-dihydrofolate monoglutamate is then reduced via a NADPH mediated dihydrofolate reductase resulting in a tetrahydrofate which will continue and become a metabolite of the folate pathway

Pathway: Folate Biosynthesis (SMP0437278)